One subsystem of AGORA2 Enterococcus faecalis UAA943, a genome-scale metabolic model of Enterococcus faecalis UAA943, version 2.01: 3 reactions.

1. Beta-2-1 fructan degradation, extracellular, EC 3.2.1.65
   2 H2O + Kestose (2 fru, 1 glc inulin-type fructo-oligosaccharide) → 2 D-Fructose + D-glucose  (extracellular space)

2. Beta-2-1 fructan degradation, extracellular, EC 3.2.1.65
   4 H2O + Kestopentaose (4 fru, 1 glc inulin-type fructo-oligosaccharide) → 4 D-Fructose + D-glucose  (extracellular space)

3. Beta-2-1 fructan degradation, extracellular, EC 3.2.1.65
   3 H2O + Kestotetraose (3 fru, 1 glc inulin-type fructo-oligosaccharide) → 3 D-Fructose + D-glucose  (extracellular space)

Subsystem: Plant polysaccharide degradation